Organism: Saccharomyces cerevisiae
Category: Metabolic

Description:
The biosynthesis of cardiolipin (CL) begins in the endoplasmic reticulum. Glycerone phosphate interacts with an NADPH resulting in the release of NADP and glycerol 3-phosphate. Glycerol 3-phosphate reacts with glycerol-3-phosphate O-acyltransferase resulting in the release of 1-acyl-sn-glycerol 3-phosphate (lysophosphatidic acid or LysoPA). The resulting compound reacts with an acyl-CoA via lysophosphatidate acyltransferase, resulting in the release of a phosphatidic acid (PA or 1,2-diacyl-sn-glycerol 3-phosphate). Phosphatidic acid is transported to the mitochondrial outer membrane. Once in, it gets transported into the mitochondrial inner membrane. The phosphatidic acid reacts with cytidine triphosphate through a phosphatidate cytidyltransferase resulting in the release of a CDP-diacylglycerol (CDP-DG). The resulting compound reacts with a glycerol 3-phosphate through a CDP-diacylglycerol-glycerol-3-phosphate 3-phosphatidyltransferase resulting in the release of cytidine monophosphate and phosphatidylglycerophosphate (PGP). PGP reacts with phosphatidylglycerophosphatase GEP4 resulting in the release of phosphatidylglycerol (PG). PG reacts with a CDP-DG through a cardiolipin synthase resulting in the release of CL and cytidine monophosphate. Cardiolipin remodelling begins with the removal of an acyl chain to form 1-monolysocardiolipin (1-MLCL) via the lipase Cld1p. This is followed by the enzyme Taz1p transferring an acyl chain from a phospholipid (e.g. phosphatidylcholine) to reform cardiolipin.

Steps:
1. Hydrogen Ion + Glycerone phosphate + NADPH => NADP + Glycerol 3-phosphate
2. (2E)-Hexadecenoyl-CoA + Glycerol 3-phosphate => Coenzyme A + 1-palmitoylglycerol 3-phosphate; catalyst: Glycerol-3-phosphate O-acyltransferase (GPT2, SCT1)
3. Palmityl-CoA + 1-palmitoylglycerol 3-phosphate => Coenzyme A + PA(14:0/15:1(11Z)); catalyst: oleoyl-CoA: lysophosphatidate acyltransferase (LOA1, ALE1, TGL4, SLC1, TGL5)
4. Transport: PA(14:0/15:1(11Z)) [Mitochondrial Outer Membrane] => PA(14:0/15:1(11Z)) [Inner Membrane]; transporter: Ups1/Mdm35p heterodimer (UPS1, MDM35)
5. Transport: PA(14:0/15:1(11Z)) [Endoplasmic Reticulum] => PA(14:0/15:1(11Z)) [Mitochondrial Outer Membrane]; transporter: ERMES COMPLEX (MMM1, MDM12, MDM10, MDM34)
6. Cytidine triphosphate + PA(14:0/15:1(11Z)) + Hydrogen Ion => CDP-DG(14:0/15:1(11Z)) + Pyrophosphate; catalyst: Phosphatidate cytidylyltransferase (CDS1, TAM41); EC 2.7.7.41
7. CDP-DG(14:0/15:1(11Z)) + Glycerol 3-phosphate => Cytidine monophosphate + PGP(16:0/16:0) + Hydrogen Ion; catalyst: CDP-diacylglycerol--glycerol-3-phosphate 3-phosphatidyltransferase (PGS1); EC 2.7.8.5
8. Water + PGP(16:0/16:0) => PG(16:0/16:0) + Phosphate; catalyst: Phosphatidylglycerophosphatase GEP4, mitochondrial (GEP4); EC 3.1.3.27
9. PG(16:0/16:0) + CDP-DG(15:1(11Z)/26:1(9Z)) => Cytidine monophosphate + Hydrogen Ion + CL(14:0/15:1(11Z)/15:1(11Z)/26:1(9Z)); catalyst: Cardiolipin synthase (CMP-forming) (CRD1); EC 2.7.8.41
10. CL(14:0/15:1(11Z)/15:1(11Z)/26:1(9Z)) => CL(14:0/15:1(11Z)/15:1(11Z)/26:1(9Z)) (the change is not specified)
11. CL(14:0/15:1(11Z)/15:1(11Z)/26:1(9Z)) => 1-MLCL(0:0/16:0/16:0/16:0); catalyst: lipase Cldp1 (CENPK1137D_3078)
12. 1-MLCL(0:0/16:0/16:0/16:0) => 2-MLCL(16:0/16:0/16:0/0:0)
13. 2-MLCL(16:0/16:0/16:0/0:0) => 2-MLCL(16:0/16:0/16:0/0:0) (the change is not specified)
14. 2-MLCL(16:0/16:0/16:0/0:0) => CL(14:0/15:1(11Z)/15:1(11Z)/26:1(9Z)); catalyst: transacylase Taz1p (CENPK1137D_1833)

Proteins:
Glycerol-3-phosphate O-acyltransferase 2 (GPT2, P36148); Glycerol-3-phosphate O-acyltransferase 1 (SCT1, P32784); acyl-CoA:lyso-phospholipid acyltransferase (ALE1, Q08548); Probable 1-acyl-sn-glycerol-3-phosphate acyltransferase (SLC1, P33333); Lipase 4 (TGL4, P36165); Lysophosphatidic acid:oleoyl-CoA acyltransferase 1 (LOA1, Q06508); Lipase 5 (TGL5, Q12043); CDP-diacylglycerol--glycerol-3-phosphate 3-phosphatidyltransferase (PGS1, P25578); Phosphatidate cytidylyltransferase, mitochondrial (TAM41, P53230); Phosphatidylglycerophosphatase GEP4, mitochondrial (GEP4, P38812); Protein UPS1, mitochondrial (UPS1, Q05776); Mitochondrial distribution and morphology protein 34 (MDM34, P53083); Phosphatidate cytidylyltransferase (CDS1, P38221); Mitochondrial distribution and morphology protein 35 (MDM35, O60200); Maintenance of mitochondrial morphology protein 1 (MMM1, P41800); Mitochondrial distribution and morphology protein 10 (MDM10, P18409); Mitochondrial distribution and morphology protein 12 (MDM12, Q92328); Cardiolipin synthase (CMP-forming) (CRD1, Q07560); lipase Cldp1 (CENPK1137D_3078, N1P9W4); transacylase Taz1p (CENPK1137D_1833, N1NWI7)

Metabolites:
(2E)-Hexadecenoyl-CoA; 1-MLCL(0:0/16:0/16:0/16:0); 1-palmitoylglycerol 3-phosphate; 2-MLCL(16:0/16:0/16:0/0:0); CDP-DG(14:0/15:1(11Z)); CDP-DG(15:1(11Z)/26:1(9Z)); CL(14:0/15:1(11Z)/15:1(11Z)/26:1(9Z)); Coenzyme A; Cytidine monophosphate; Cytidine triphosphate; Glycerol 3-phosphate; Glycerone phosphate; Hydrogen Ion; NADP; NADPH; PA(14:0/15:1(11Z)); PG(16:0/16:0); PGP(16:0/16:0); Palmityl-CoA; Phosphate; Pyrophosphate; Water

Pathway: Cardiolipin Biosynthesis CL(14:0/15:1(11Z)/15:1(11Z)/26:1(9Z)) (SMP0007940, PW008798)